AGORA2 Staphylococcus aureus M1291: Propanoate metabolism
Organism: Staphylococcus aureus M1291
5 reactions and 7 genes.

1. Acetoacetyl Coenzyme A:Acetate Coa-Transferase (AACOAT), EC 6.2.1.16
   Acetoacetate + ATP + CoA => Acetoacetyl-CoA + AMP + Diphosphate  (cytosol)
   Genes: unknown gene and (U7M_RS04920 or U7M_RS06545 or U7M_RS04655)

2. 2-Oxobutanoate formate lyase (OBTFL), EC 2.3.1.54
   2-Oxobutanoate + CoA => Formate + Propanoyl-CoA  (cytosol)
   Genes: U7M_RS04880

3. Phosphate acetyltransferase (PTA2), EC 2.3.1.8
   phosphate + Propanoyl-CoA => CoA + Propanoyl phosphate  (cytosol)
   Genes: U7M_RS06610

4. Propionate kinase (PPAKr), EC 2.7.2.1
   ADP + Propanoyl phosphate <=> ATP + Propionate  (cytosol)
   Genes: U7M_RS12030

5. Acetate Coenzyme A Ligase (ADP-Forming) (ACCOAL), EC 6.2.1.13
   ATP + CoA + Propionate => ADP + phosphate + Propanoyl-CoA  (cytosol)
   Genes: U7M_RS12140 and unknown gene

Genes: U7M_RS04920, U7M_RS06545, U7M_RS04655, U7M_RS12140, U7M_RS04880, U7M_RS12030, U7M_RS06610